Path2Models BMID000000141398: Tropane, piperidine and pyridine alkaloid biosynthesis
Organism: Prevotella denticola (strain F0289)
2 reactions and 4 genes.
The model assigns no subsystems; reactions are grouped by the KEGG pathway of their KEGG reaction, so a group may be only a fragment of its pathway. Arrows are two-way because the pipeline did not curate directions.

1. L-Phenylalanine:2-oxoglutarate aminotransferase, EC 2.6.1.1, 2.6.1.24, 2.6.1.42, 2.6.1.5, 2.6.1.57, 2.6.1.58, 2.6.1.60, 2.6.1.7, 2.6.1.9
   2-oxoglutarate + L-phenylalanine <-> keto-phenylpyruvate + L-glutamate  (intracellular)
   Genes: HMPREF9137_2315 or HMPREF9137_1979 or HMPREF9137_2312 or MetaCyc_GHQS_1977_MONOMER

2. L-phenylalanine:pyruvate aminotransferase, EC 2.6.1.58
   pyruvate + L-phenylalanine <-> keto-phenylpyruvate + L-alanine zwitterion  (intracellular)
   Genes: HMPREF9137_1979 or HMPREF9137_2312 or HMPREF9137_2315

Genes: HMPREF9137_2315, HMPREF9137_1979, HMPREF9137_2312, MetaCyc_GHQS_1977_MONOMER